Oxidative phosphorylation in Acinetobacter baumannii strain 470.3354
Subsystem of iCN718 strain model 470.3354, a genome-scale metabolic model of Acinetobacter baumannii strain 470.3354. It holds 7 reactions and 30 genes.

1. NADH dehydrogenase (ubiquinone-8 )
   H+ + NADH + Ubiquinone-8 => NAD+ + Ubiquinol-8  (cytosol)
   Genes: (ABAYE3048 and ABAYE3049 and ABAYE3050 and ABAYE3051 and ABAYE3052 and ABAYE3053 and ABAYE3054 and ABAYE3055 and ABAYE3056 and ABAYE3057 and ABAYE3058 and ABAYE3059 and ABAYE3060) and (ABAYE0977 or ABAYE1736)

2. NADH dehydrogenase (menaquinone-8 & 0 protons)
   H+ + Menaquinone 8 + NADH => Menaquinol 8 + NAD+  (cytosol)
   Genes: (ABAYE3048 and ABAYE3049 and ABAYE3050 and ABAYE3051 and ABAYE3052 and ABAYE3053 and ABAYE3054 and ABAYE3055 and ABAYE3056 and ABAYE3057 and ABAYE3058 and ABAYE3059 and ABAYE3060) and (ABAYE0977 or ABAYE1736)

3. NADH dehydrogenase (demethylmenaquinone-8 & 0 protons)
   2-Demethylmenaquinone 8 + H+ + NADH => 2-Demethylmenaquinol 8 + NAD+  (cytosol)
   Genes: (ABAYE3048 and ABAYE3049 and ABAYE3050 and ABAYE3051 and ABAYE3052 and ABAYE3053 and ABAYE3054 and ABAYE3055 and ABAYE3056 and ABAYE3057 and ABAYE3058 and ABAYE3059 and ABAYE3060) and (ABAYE0977 or ABAYE1736)

4. Succinate dehyrdogenase
   FADH2 + Ubiquinone-8 => FAD + Ubiquinol-8  (cytosol)
   Genes: ABAYE0774 and ABAYE0775 and ABAYE0776 and sdhB

5. Cytochrome oxidase bd (ubiquinol-8: 2 protons)
   2 H+ [cytosol] + 0.5 O2 [cytosol] + Ubiquinol-8 [cytosol] => H2O [cytosol] + 2 H+ [extracellular space] + Ubiquinone-8 [cytosol]
   Genes: ABAYE1385 and ABAYE1386 and ABAYE1387 and ABAYE1388 and ABAYE1389 and ((ABAYE1636 and ABAYE1637) or (ABAYE2219 and ABAYE2220))

6. Inorganic diphosphatase, EC 3.6.1.1
   H2O + Diphosphate => H+ + 2 Phosphate  (cytosol)
   Genes: ABAYE3675

7. Polyphosphate kinase
   ATP C10H12N5O13P3 + Phosphate <=> ADP C10H12N5O10P2 + Diphosphate  (cytosol)
   Genes: ABAYE2803

Genes: ABAYE3048, ABAYE3049, ABAYE3050, ABAYE3051, ABAYE3052, ABAYE3053, ABAYE3054, ABAYE3055, ABAYE3056, ABAYE3057, ABAYE3058, ABAYE3059, ABAYE3060, ABAYE0977, ABAYE1736, ABAYE0774, ABAYE0775, ABAYE0776, sdhB, ABAYE1385, ABAYE1386, ABAYE1387, ABAYE1388, ABAYE1389, ABAYE1636, ABAYE1637, ABAYE2219, ABAYE2220, ABAYE3675, ABAYE2803